AGORA2 Clostridioides difficile M68: genome-scale metabolic model of Clostridioides difficile M68 (version 2.01)
AGORA2 reconstructs the metabolism of human-associated microbes: drafts from KBase/ModelSEED refined with the DEMETER pipeline (Heinken et al. 2023, PMID 36658342).

The model has 1740 reactions, 1647 metabolites and 1368 genes. Metabolites by compartment: cytosol 1458, extracellular space 189.

Subsystems (reactions, genes):
- Exchange/demand reaction: 206, 118
- Transport, extracellular: 202, 232
- Glycerophospholipid metabolism: 165, 51
- Fatty acid synthesis: 109, 8
- Cell wall biosynthesis: 62, 39
- Nucleotide interconversion: 58, 45
- Xenobiotics metabolism: 45, 39
- Glycolysis/gluconeogenesis: 40, 73
- Valine, leucine, and isoleucine metabolism: 33, 17
- Folate metabolism: 30, 35
- Vitamin B12 metabolism: 29, 20
- Arginine and proline metabolism: 28, 58
- Pyruvate metabolism: 25, 44
- Methionine and cysteine metabolism: 24, 36
- NAD metabolism: 21, 25
- Phenylalanine metabolism: 21, 30
- Ubiquinone and other terpenoid-quinone biosynthesis: 18, 1
- Citric acid cycle: 18, 10
- Peptide metabolism: 18, 7
- Glycine, serine, alanine, and threonine metabolism: 18, 34
- Reactions with no subsystem: 18, 20
- Pyrimidine catabolism: 18, 26
- Fructose and mannose metabolism: 17, 34
- Pentose phosphate pathway: 17, 34
- Butanoate metabolism: 16, 26
- Flavonoid, isoflavonoid, and polyphenol metabolism: 16, 16
- Purine catabolism: 15, 26
- Histidine metabolism: 15, 19
- Terpenoid backbone biosynthesis: 15, 14
- Propanoate metabolism: 14, 16
- Pentose and glucuronate interconversions: 14, 22
- Aminosugar metabolism: 14, 23
- Starch and sucrose metabolism: 14, 34
- Glyoxylate and dicarboxylate metabolism: 14, 18
- Lysine metabolism: 13, 26
- Tryptophan metabolism: 13, 13
- Alanine and aspartate metabolism: 13, 24
- Vitamin B2 metabolism: 13, 20
- CoA synthesis: 12, 15
- Tyrosine metabolism: 12, 36
- Thiamine metabolism: 12, 23
- Miscellaneous: 12, 26
- Bile acid metabolism: 12, 40
- Fatty acid oxidation: 11, 14
- Purine synthesis: 11, 12
- Glutamate metabolism: 11, 15
- Pyrimidine synthesis: 11, 19
- Vitamin B6 metabolism: 10, 13
- Drug metabolism: 10, 6
- Glutathione metabolism: 10, 13
- Galactose metabolism: 9, 21
- Beta-alanine metabolism: 8, 16
- Urea cycle: 8, 13
- Sulfur metabolism: 8, 21
- Heme synthesis: 7, 4
- Aminobenzoate degradation: 6, 5
- Plant polysaccharide degradation: 6, 12
- Sphingolipid metabolism: 6, 9
- Cholesterol metabolism: 6, 6
- Benzoate degradation: 5, 4
- O-glycan degradation: 5, 7
- Stickland reaction: 5, 0
- Nucleotide salvage pathway: 4, 7
- N-glycan degradation: 4, 7
- Biotin metabolism: 4, 8
- Inositol phosphate metabolism: 4, 8
- Nitrogen metabolism: 4, 4
- Zeatin biosynthesis: 3, 4
- Methane metabolism: 3, 3
- Squalene and cholesterol synthesis: 3, 6
- Geraniol degradation: 3, 6
- Xylene degradation: 3, 2
- Chlorocyclohexane and chlorobenzene degradation: 2, 1
- Cyanoamino acid metabolism: 2, 4
- Tropane, piperidine and pyridine alkaloid biosynthesis: 2, 3
- Tetrahydrobiopterin metabolism: 2, 2
- Atrazine degradation: 2, 3
- Polyketide sugar unit biosynthesis: 2, 1
- Vitamin C metabolism: 2, 1
- Ascorbate and aldarate metabolism: 2, 2
- tRNA Charging: 2, 1
- Bile acid synthesis: 2, 9
- Biosynthesis of siderophore group nonribosomal peptides: 2, 4
- Taurine and hypotaurine metabolism: 2, 7
- Histone phosphorylation: 2, 4
- Limonene and pinene degradation: 2, 2
- Vitamin A metabolism: 2, 9
- Selenoamino acid metabolism: 2, 5
- ROS detoxification: 2, 5
- Phosphonate and phosphinate metabolism: 1, 1
- C5-branched dibasic acid metabolism: 1, 3
- Caffeine metabolism: 1, 1
- Toluene degradation: 1, 1
- Nucleotide sugar metabolism: 1, 2
- Nicotine degradation: 1, 1
- Alkaloid synthesis: 1, 1
- Lipopolysaccharide biosynthesis: 1, 2
- Primary amine metabolism: 1, 2
- Chloroalkane and chloroalkene degradation: 1, 1
- Naphthalene degradation: 1, 2
- Oxalate metabolism: 1, 2
- Aminophosphonate metabolism: 1, 1
- Oxidative phosphorylation: 1, 2
- Lipoate metabolism: 1, 3
- Isoquinoline alkaloid biosynthesis: 1, 2
- Carbon fixation in photosynthetic organisms: 1, 3
- Others: 1, 3
- Unassigned: 1, 3